Butanoate metabolism in Levilactobacillus brevis ATCC 367
Subsystem of Lactobacillus brevis ATCC 367 (Tjmoutinho/Lactobacillus), a genome-scale metabolic model of Levilactobacillus brevis ATCC 367. It holds 3 reactions and 2 genes.
The model file names no subsystems; reactions are grouped by the subsystem or pathway that their identifiers have in BiGG, VMH, KEGG or MetaCyc, so a group may be only a fragment of its pathway.

1. (R,R)-Butane-2,3-diol:NAD+ oxidoreductase, EC 1.1.1.4
   NAD + BDOH <-> NADH + H+ + ACTN  (cytosol)
   Genes: 387344_._15_._peg_._184

2. (R)-Acetoin racemase, EC 5.1.2.4
   ACTN <-> (S)-Acetoin  (cytosol)
   Genes: 387344_._15_._peg_._936

3. Acetoin:NAD+ oxidoreductase, EC 1.1.1.-, 1.1.1.304, 1.1.1.5
   NAD + ACTN <-> NADH + H+ + DTYL  (cytosol)
   Genes: 387344_._15_._peg_._184